One subsystem of Pseudomonas_aeruginosa_M1608_SEED_model (liaochen1988/Source_code_for_Pseudomonas_Metabolomics_Paper), a genome-scale metabolic model of Pseudomonas aeruginosa: 13 reactions and 8 genes.
The model file names no subsystems; reactions are grouped by the subsystem or pathway that their identifiers have in BiGG, VMH, KEGG or MetaCyc, so a group may be only a fragment of its pathway.

1. dimethyallyl diphosphate:NADP+ oxidoreductase, EC 1.17.1.2
   NADPH + H+ + 1-Hydroxy-2-methyl-2-butenyl 4-diphosphate -> H2O + NADP + DMAPP  (cytosol_0)
   Genes: fig|287.6622.peg.1146

2. Dimethylallyl-diphosphate:isopentenyl-diphosphate, EC 2.5.1.1
   Isopentenyldiphosphate + DMAPP -> PPi + H+ + Geranyldiphosphate  (cytosol_0)
   Genes: unknown genes and fig|287.6622.peg.1012 and unknown gene

3. Geranyl-diphosphate:isopentenyl-diphosphate geranyltrans-transferase, EC 2.5.1.10
   Isopentenyldiphosphate + Geranyldiphosphate -> PPi + H+ + Farnesyldiphosphate  (cytosol_0)
   Genes: (unknown gene and fig|287.6622.peg.1012 and unknown genes or fig|287.6622.peg.1012

4. Undecaprenyl diphosphate synthase, EC 2.5.1.31
   8 Isopentenyldiphosphate + Farnesyldiphosphate <-> 8 PPi + 8 H+ + Bactoprenyl diphosphate  (cytosol_0)
   Genes: fig|287.6622.peg.4645

5. 2E 6E farnesyl diphosphate isopentenyl diphosphate farnesyltranstransferase adding 3 isopentenyl units, EC 2.5.1.83
   3 Isopentenyldiphosphate + Farnesyldiphosphate -> 3 H+ + all-trans-Hexaprenyl diphosphate + 3 PPi  (cytosol_0)
   Genes: unknown gene

6. 1-Deoxy-D-xylulose-5-phosphate isomeroreductase, EC 1.1.1.267
   NADP + 2-C-methyl-D-erythritol4-phosphate <-> NADPH + H+ + 1-deoxy-D-xylulose5-phosphate  (cytosol_0)
   Genes: fig|287.6622.peg.4643

7. 1-hydroxy-2-methyl-2-(E)-butenyl 4-diphosphate reductase (dmpp), EC 1.17.1.2
   NADH + H+ + 1-Hydroxy-2-methyl-2-butenyl 4-diphosphate -> H2O + NAD + DMAPP  (cytosol_0)
   Genes: fig|287.6622.peg.1146

8. ATP:(R)-mevalonate 5-phosphotransferase, EC 2.7.1.36
   ATP + Mevalonic acid <-> ADP + H+ + 5-phosphomevalonate  (cytosol_0)
   Genes: fig|287.6622.peg.3172

9. isopentenyl diphosphate NAD oxidoreductase, EC 1.17.1.2
   NADH + H+ + 1-Hydroxy-2-methyl-2-butenyl 4-diphosphate -> H2O + NAD + Isopentenyldiphosphate  (cytosol_0)
   Genes: fig|287.6622.peg.1146

10. CTP: 2-C-Methyl-D-erythritol 4-phosphate cytidylyltransferase, EC 2.7.7.60
   CTP + 2-C-methyl-D-erythritol4-phosphate <-> PPi + 4--cytidine5-diphospho-2-C-methyl-D-erythritol  (cytosol_0)
   Genes: fig|287.6622.peg.4626

11. ATP 4 Cytidine 5 diphospho 2 C methyl D erythritol 2 phosphotransferase, EC 2.7.1.148
   ATP + 4--cytidine5-diphospho-2-C-methyl-D-erythritol <-> ADP + H+ + 2-phospho-4--cytidine5-diphospho-2-C-methyl-D-erythritol  (cytosol_0)
   Genes: fig|287.6622.peg.1026

12. 2 Phospho 4 cytidine 5 diphospho 2 C methyl D erythritol CMP lyase cyclizing, EC 4.6.1.12
   2-phospho-4--cytidine5-diphospho-2-C-methyl-D-erythritol <-> CMP + 2-C-methyl-D-erythritol2-4-cyclodiphosphate  (cytosol_0)
   Genes: fig|287.6622.peg.4620

13. isopentenyl-diphosphate:NAD(P)+ oxidoreductase, EC 1.17.1.2
   NADPH + H+ + 1-Hydroxy-2-methyl-2-butenyl 4-diphosphate -> H2O + NADP + Isopentenyldiphosphate  (cytosol_0)
   Genes: fig|287.6622.peg.1146

Subsystem: Terpenoid backbone biosynthesis